One subsystem of AGORA2 Helicobacter pylori Hp H 44, a genome-scale metabolic model of Helicobacter pylori Hp H 44, version 2.01: 6 reactions and 7 genes.
Reactions are grouped by the subsystem they have in other AGORA2 strains.

reaction | equation | compartment | EC | gene rule | PMID
3, 4-Dihydroxyphenylethyleneglycol:NAD+ Oxidoreductase | 3,4-Dihydroxymandelaldehyde + H+ + NADH <-> 3,4-Dihydroxyphenylethyleneglycol + NAD+ | cytoplasm | 1.1.1.1 | AYS73_RS03780 or AYS73_RS07235 | -
Arogenate dehydrogenase (NAD+) | L-Arogenate + NAD+ <-> CO2 + NADH + L-tyrosine | cytoplasm | 1.3.1.43 | 992049.3.7_24.peg | -
Tyrosine Transaminase | 2-Oxoglutarate + L-tyrosine <-> 3-(4-hydroxyphenyl)pyruvate + L-glutamate | cytoplasm | 2.6.1.1, 2.6.1.5, 2.6.1.57, 2.6.1.9 | 992049.3.743_10_21.peg | -
prephenate dehydrogenase | NAD+ + Prephenate -> 3-(4-hydroxyphenyl)pyruvate + CO2 + NADH | cytoplasm | 1.3.1.12 | 992049.3.7_24.peg | -
PrephenateNADP+ oxidoreductase(decarboxylating) | NADP+ + Prephenate -> 3-(4-hydroxyphenyl)pyruvate + CO2 + NADPH | cytoplasm | 1.3.1.13 | AYS73_RS00030 or WP_000643502.1 | -
ATP:[protein]-L-tyrosine O-phosphotransferase (receptor-type) | ATP + H+ + Protein tyrosine <-> Protein Tyrosine Phosphate + ADP | cytoplasm | - | WP_001168593.1 | -

Subsystem: Tyrosine metabolism